PS_utrecht_gapfilled_RCH2-larabinose (NJPBioInfoProjects/bf768_final_project_psimiae_database): Peptidoglycan biosynthesis
Organism: an organism or community that the file does not name
3 reactions.
The model file names no subsystems; reactions are grouped by the subsystem or pathway that their identifiers have in BiGG, VMH, KEGG or MetaCyc, so a group may be only a fragment of its pathway.

1. Undecaprenyl-diphosphate phosphohydrolase (rxn03901_c0), EC 3.6.1.27
   Bactoprenyl diphosphate + H2O → 2 H+ + Undecaprenylphosphate + Phosphate  (cytosol)
   Rhea 28095, 28097; KEGG R05627; MetaNetX MNXR134586, MNXR109723

2. UDP-N-acetylmuramoyl-L-alanyl-gamma-D-glutamyl-meso-2,6-diaminopimeloyl-D-alanyl-D-alanine:undecaprenyl-phosphate phospho-N-acetylmuramoyl-pentapeptide-transferase (rxn03904_c0), EC 2.7.8.13
   Undecaprenylphosphate + UDP-N-acetylmuramoyl-L-alanyl-D-glutamyl-6-carboxy-L-lysyl-D-alanyl- D-alanine → Undecaprenyl-diphospho-N-acetylmuramoyl-L-alanyl-D-glutamyl-meso-2-6-diaminopimeloyl-D-alanyl-D-alanine + UMP  (cytosol)
   Rhea 28389, 28387; KEGG R05630; MetaNetX MNXR142080, MNXR139385

3. UDP-N-acetyl-D-glucosamine:undecaprenyl-diphospho-N-acetylmuramoyl-L-alanyl-gamma-D-glutamyl-meso-2,6-diaminopimeloyl-D-alanyl-D-alanine 4-beta-N-acetylglucosaminlytransferase (rxn03408_c0), EC 2.4.1.227
   UDP-N-acetylglucosamine + Undecaprenyl-diphospho-N-acetylmuramoyl-L-alanyl-D-glutamyl-meso-2-6-diaminopimeloyl-D-alanyl-D-alanine → UDP + Undecaprenyl-diphospho-N-acetylmuramoyl--N-acetylglucosamine-L-ala-D-glu-meso-2-6-diaminopimeloyl-D-ala-D-ala  (cytosol)
   Rhea 31230; KEGG R05032; MetaNetX MNXR105037, MNXR139325